One subsystem of Prevotella ruminicola (mohammadrezazargar/cowmunity1.0), a genome-scale metabolic model of an organism or community that the file does not name: 16 reactions and 18 genes.
The model file names no subsystems; reactions are grouped by the subsystem or pathway that their identifiers have in BiGG, VMH, KEGG or MetaCyc, so a group may be only a fragment of its pathway.

1. ATP:L-aspartate 4-phosphotransferase, EC 2.7.2.4
   ATP + L-Aspartate <=> ADP + 4-Phospho-L-aspartate  (cytosol_0)
   Genes: (fig|81582.3.peg.1731 or fig|81582.3.peg.1789) or fig|81582.3.peg.1569

2. L-Aspartate-4-semialdehyde:NADP+ oxidoreductase (phosphorylating), EC 1.2.1.11
   NADPH + H+ + 4-Phospho-L-aspartate => NADP + Phosphate + L-Aspartate4-semialdehyde  (cytosol_0)
   Genes: fig|81582.3.peg.635 or fig|81582.3.peg.635

3. L-Homoserine:NAD+ oxidoreductase, EC 1.1.1.3
   NAD + L-Homoserine <=> NADH + H+ + L-Aspartate4-semialdehyde  (cytosol_0)
   Genes: fig|81582.3.peg.1731 or fig|81582.3.peg.1731

4. L-Homoserine:NADP+ oxidoreductase, EC 1.1.1.3
   NADP + L-Homoserine <=> NADPH + H+ + L-Aspartate4-semialdehyde  (cytosol_0)
   Genes: fig|81582.3.peg.1731 or fig|81582.3.peg.1731

5. O phospho L serine phosphohydrolase, EC 3.1.3.3
   H2O + phosphoserine => Phosphate + L-Serine  (cytosol_0)
   Genes: fig|81582.3.peg.1489 or fig|81582.3.peg.1033

6. L-serine ammonia-lyase, EC 4.2.1.13, 4.3.1.17, 4.3.1.19
   L-Serine => Pyruvate + NH3  (cytosol_0)

7. 5,10-Methylenetetrahydrofolate:glycine hydroxymethyltransferase, EC 2.1.2.1
   H2O + Glycine + 5-10-Methylenetetrahydrofolate <=> L-Serine + Tetrahydrofolate  (cytosol_0)
   Genes: fig|81582.3.peg.211

8. L serine hydro lyase adding 1 C indol 3 ylglycerol 3 phosphate L tryptophan and glyceraldehyde 3 phosphate forming, EC 4.2.1.20
   L-Serine + Indoleglycerol phosphate => H2O + L-Tryptophan + Glyceraldehyde3-phosphate  (cytosol_0)
   Genes: fig|81582.3.peg.2280 and fig|81582.3.peg.2274

9. S aminomethyldihydrolipoylprotein 6S tetrahydrofolate aminomethyltransferase ammonia forming, EC 2.1.2.10
   10-Formyltetrahydrofolate + GAR <=> H+ + Tetrahydrofolate + N-Formyl-GAR  (cytosol_0)
   Genes: (fig|81582.3.peg.1049 and fig|81582.3.peg.1048) or fig|81582.3.peg.1044

10. O phospho L homoserine phosphate lyase adding waterL threonine forming, EC 4.2.3.1, 4.2.99.2
   H2O + O-Phospho-L-homoserine => Phosphate + L-Threonine  (cytosol_0)
   Genes: fig|81582.3.peg.1729

11. L threonine acetaldehyde lyase glycine forming, EC 4.1.2.5
   L-Threonine <=> Glycine + Acetaldehyde  (cytosol_0)
   Genes: fig|81582.3.peg.547

12. glycine:oxygen oxidoreductase (deaminating) R00366, EC 1.4.3.19, 1.4.3.2, 1.4.3.3
   H2O + O2 + Glycine <=> NH3 + H2O2 + Glyoxalate  (cytosol_0)

13. L threonine ammonia lyase 2 oxobutanoate forming, EC 4.3.1.19
   L-Threonine => NH3 + 2-Oxobutyrate  (cytosol_0)
   Genes: unknown gene

14. ATP:(R)-glycerate 3-phosphotransferase, EC 2.7.1.31
   H+ + Glucose-1-phosphate + 1,3-Bisphospho-D-glycerate <=> 3-Phosphoglycerate + alpha-D-glucose-1,6-biphosphate  (cytosol_0)
   Genes: fig|81582.3.peg.181

15. 3-Phospho-D-glycerate:NAD+ 2-oxidoreductase, EC 1.1.1.95
   NAD + 3-Phosphoglycerate <=> NADH + H+ + 3-Phosphonooxypyruvate  (cytosol_0)
   Genes: fig|81582.3.peg.185 or fig|81582.3.peg.1931

16. 3-Phosphoserine:2-oxoglutarate aminotransferase, EC 2.6.1.52
   2-Oxoglutarate + phosphoserine <=> L-Glutamate + 3-Phosphonooxypyruvate  (cytosol_0)
   Genes: fig|81582.3.peg.1932

Genes: fig|81582.3.peg.1731, fig|81582.3.peg.1789, fig|81582.3.peg.1569, fig|81582.3.peg.1489, fig|81582.3.peg.1033, fig|81582.3.peg.547, fig|81582.3.peg.211, fig|81582.3.peg.1729, fig|81582.3.peg.185, fig|81582.3.peg.1931, fig|81582.3.peg.181, fig|81582.3.peg.635, fig|81582.3.peg.2280, fig|81582.3.peg.2274, fig|81582.3.peg.1932, fig|81582.3.peg.1049, fig|81582.3.peg.1048, fig|81582.3.peg.1044

Subsystem: Glycine, serine and threonine metabolism